# Microbial metabolism in diverse environments - Emys orbicularis (European pond turtle)
KEGG pathway eob01120
Organism: Emys orbicularis (European pond turtle) (Eukaryotes > Animals > Reptiles > Testudines)
Projected from a reference pathway through KEGG orthologs, so not all of it need apply to this organism.
Only part of this genome's gene assignments is listed here.
Class: Pathway map

[Pentose phosphate pathway (Pentose phosphate cycle) (module M00004, partly present)]
1. beta-D-Glucose 6-phosphate <=> D-Glucono-1,5-lactone 6-phosphate. beta-D-Glucose 6-phosphate + NADP+ <=> D-Glucono-1,5-lactone 6-phosphate + NADPH + H+ (R02736, EC 1.1.1.363, 1.1.1.49). Catalysed by glucose-6-phosphate 1-dehydrogenase: G6PD (135895113). Alternatively: beta-D-Glucose 6-phosphate + NAD+ <=> D-Glucono-1,5-lactone 6-phosphate + NADH + H+ (R10907, EC 1.1.1.363). Catalysed by glucose-6-phosphate 1-dehydrogenase: G6PD.
2. D-Glucono-1,5-lactone 6-phosphate <=> 6-Phospho-D-gluconate. Reaction R02035.
3. 6-Phospho-D-gluconate <=> D-Ribulose 5-phosphate. 6-Phospho-D-gluconate + NADP+ <=> D-Ribulose 5-phosphate + CO2 + NADPH + H+ (R01528, EC 1.1.1.44). Catalysed by 6-phosphogluconate dehydrogenase: PGD (135893503). Alternatively: 6-Phospho-D-gluconate + NAD+ <=> D-Ribulose 5-phosphate + CO2 + NADH + H+ (R10221, EC 1.1.1.343). Catalysed by 6-phosphogluconate dehydrogenase: PGD.
4. D-Ribulose 5-phosphate <=> D-Xylulose 5-phosphate. Reaction R01529.
5. From the product of step 3: D-Ribulose 5-phosphate <=> D-Ribose 5-phosphate. D-Ribose 5-phosphate <=> D-Ribulose 5-phosphate (R01056, EC 5.3.1.6). Catalysed by ribose 5-phosphate isomerase A: RPIA (135879272).
6. D-Ribose 5-phosphate + D-Xylulose 5-phosphate <=> Sedoheptulose 7-phosphate + D-Glyceraldehyde 3-phosphate. Sedoheptulose 7-phosphate + D-Glyceraldehyde 3-phosphate <=> D-Ribose 5-phosphate + D-Xylulose 5-phosphate (R01641, EC 2.2.1.1). Catalysed by transketolase: TKT (135881713).
7. Sedoheptulose 7-phosphate + D-Glyceraldehyde 3-phosphate <=> D-Erythrose 4-phosphate + D-Fructose 6-phosphate (R08575, EC 2.2.1.2). Catalysed by transaldolase: TALDO1 (135877519).
8. D-Erythrose 4-phosphate + D-Xylulose 5-phosphate <=> D-Fructose 6-phosphate + D-Glyceraldehyde 3-phosphate. D-Fructose 6-phosphate + D-Glyceraldehyde 3-phosphate <=> D-Erythrose 4-phosphate + D-Xylulose 5-phosphate (R01067, EC 2.2.1.1). Catalysed by transketolase: TKT.
9. D-Fructose 6-phosphate <=> alpha-D-Glucose 6-phosphate. alpha-D-Glucose 6-phosphate <=> D-Fructose 6-phosphate (R13199, EC 5.3.1.9). Catalysed by glucose-6-phosphate isomerase: GPI (135888596).
10. alpha-D-Glucose 6-phosphate <=> beta-D-Glucose 6-phosphate (R02739, EC 5.3.1.9). Catalysed by glucose-6-phosphate isomerase: GPI.

[Reductive pentose phosphate cycle (Calvin cycle) (module M00165, partly present)]
1. CO2 + D-Ribulose 1,5-bisphosphate <=> 3-Phospho-D-glycerate. Reaction R00024.
2. 3-Phospho-D-glycerate <=> 3-Phospho-D-glyceroyl phosphate. ATP + 3-Phospho-D-glycerate <=> ADP + 3-Phospho-D-glyceroyl phosphate (R01512, EC 2.7.2.3). Catalysed by phosphoglycerate kinase: PGK1 (135884068).
3. 3-Phospho-D-glyceroyl phosphate <=> D-Glyceraldehyde 3-phosphate. D-Glyceraldehyde 3-phosphate + Orthophosphate + NAD+ <=> 3-Phospho-D-glyceroyl phosphate + NADH + H+ (R01061, EC 1.2.1.12). Catalysed by glyceraldehyde 3-phosphate dehydrogenase (phosphorylating): GAPDH (135874586).
4. D-Glyceraldehyde 3-phosphate <=> Glycerone phosphate (R01015, EC 5.3.1.1). Catalysed by triosephosphate isomerase (TIM): TPI1 (135881056).
5. D-Glyceraldehyde 3-phosphate + Glycerone phosphate <=> D-Fructose 1,6-bisphosphate. D-Fructose 1,6-bisphosphate <=> Glycerone phosphate + D-Glyceraldehyde 3-phosphate (R01068, EC 4.1.2.13). Catalysed by fructose-bisphosphate aldolase, class I: ALDOB (135880081), ALDOC (135890712).
6. D-Fructose 1,6-bisphosphate <=> D-Fructose 6-phosphate. Reaction R00762.
7. D-Fructose 6-phosphate + D-Glyceraldehyde 3-phosphate <=> D-Erythrose 4-phosphate + D-Xylulose 5-phosphate. Reaction R01067 (TKT), as in step 8 of module M00004.
8. D-Erythrose 4-phosphate + Glycerone phosphate <=> Sedoheptulose 1,7-bisphosphate. Sedoheptulose 1,7-bisphosphate <=> Glycerone phosphate + D-Erythrose 4-phosphate (R01829, EC 4.1.2.13). Catalysed by fructose-bisphosphate aldolase, class I: ALDOB, ALDOC.
9. From the product of step 7: D-Erythrose 4-phosphate + D-Fructose 6-phosphate <=> Sedoheptulose 7-phosphate + D-Glyceraldehyde 3-phosphate. Reaction R08575 (TALDO1), as in step 7 of module M00004.
10. From the product of step 8: Sedoheptulose 1,7-bisphosphate <=> Sedoheptulose 7-phosphate. Reaction R01845.
11. Sedoheptulose 7-phosphate + D-Glyceraldehyde 3-phosphate <=> D-Ribose 5-phosphate + D-Xylulose 5-phosphate. Reaction R01641 (TKT), as in step 6 of module M00004.
12. D-Ribose 5-phosphate <=> D-Ribulose 5-phosphate. Reaction R01056 (RPIA), as in step 5 of module M00004.
13. From the product of step 11: D-Xylulose 5-phosphate <=> D-Ribulose 5-phosphate. Reaction R01529.
14. D-Ribulose 5-phosphate <=> D-Ribulose 1,5-bisphosphate. Reaction R01523.

[Further reactions]
* Acetyl-CoA <=> Malonyl-CoA. ATP + Acetyl-CoA + HCO3- <=> ADP + Orthophosphate + Malonyl-CoA (R00742, EC 6.4.1.2). Catalysed by acetyl-CoA carboxylase / biotin carboxylase 2: ACACB (135890382); acetyl-CoA carboxylase / biotin carboxylase 1: ACACA (135890802).
* 3-Hydroxypropionyl-CoA <=> Propenoyl-CoA. 3-Hydroxypropionyl-CoA <=> Propenoyl-CoA + H2O (R03045, EC 4.2.1.17). Catalysed by enoyl-CoA hydratase: ECHS1 (135881186); enoyl-CoA hydratase / 3-hydroxyacyl-CoA dehydrogenase / 3,2-trans-enoyl-CoA isomerase: EHHADH (135883944); enoyl-CoA hydratase / long-chain 3-hydroxyacyl-CoA dehydrogenase: HADHA (135875690).
* Propanoyl-CoA <=> (S)-Methylmalonyl-CoA. ATP + Propanoyl-CoA + HCO3- <=> ADP + Orthophosphate + (S)-Methylmalonyl-CoA (R01859, EC 6.4.1.3). Catalysed by propionyl-CoA carboxylase alpha subunit: PCCA (135882556); propionyl-CoA carboxylase beta subunit: PCCB (135883563).
* (R)-Methylmalonyl-CoA <=> Succinyl-CoA (R00833, EC 5.4.99.2). Catalysed by methylmalonyl-CoA mutase: MMUT (135875871).
* Succinate <=> Fumarate. Quinone + Succinate <=> Hydroquinone + Fumarate (R02164, EC 1.3.5.1). Catalysed by succinate dehydrogenase (ubiquinone) iron-sulfur subunit: SDHB (135893385); succinate dehydrogenase (ubiquinone) cytochrome b560 subunit: SDHC (135892323).
* Fumarate <=> (S)-Malate. (S)-Malate <=> Fumarate + H2O (R01082, EC 4.2.1.2). Catalysed by fumarate hydratase, class II: FH (135873499).
* Crotonoyl-CoA <=> (S)-3-Hydroxybutanoyl-CoA. (S)-3-Hydroxybutanoyl-CoA <=> Crotonoyl-CoA + H2O (R03026, EC 4.2.1.17). Catalysed by enoyl-CoA hydratase: ECHS1; enoyl-CoA hydratase / 3-hydroxyacyl-CoA dehydrogenase / 3,2-trans-enoyl-CoA isomerase: EHHADH; enoyl-CoA hydratase / long-chain 3-hydroxyacyl-CoA dehydrogenase: HADHA.
* (S)-3-Hydroxybutanoyl-CoA <=> Acetoacetyl-CoA. (S)-3-Hydroxybutanoyl-CoA + NAD+ <=> Acetoacetyl-CoA + NADH + H+ (R01975, EC 1.1.1.35). Catalysed by 3-hydroxyacyl-CoA dehydrogenase: HADH (135879191); enoyl-CoA hydratase / 3-hydroxyacyl-CoA dehydrogenase / 3,2-trans-enoyl-CoA isomerase: EHHADH.
* Acetoacetyl-CoA <=> Acetyl-CoA. 2 Acetyl-CoA <=> CoA + Acetoacetyl-CoA (R00238, EC 2.3.1.9). Catalysed by acetyl-CoA C-acetyltransferase: ACAT2 (135876064), ACAT1 (135881929).
* Pyruvate <=> Oxaloacetate. ATP + Pyruvate + HCO3- <=> ADP + Orthophosphate + Oxaloacetate (R00344, EC 6.4.1.1). Catalysed by pyruvate carboxylase: PC (135881222).
* Oxaloacetate <=> (S)-Malate. (S)-Malate + NAD+ <=> Oxaloacetate + NADH + H+ (R00342, EC 1.1.1.37). Catalysed by malate dehydrogenase: MDH1 (135875684); malate dehydrogenase: MDH2 (135890696).
* 2-Oxoglutarate <=> Isocitrate. Isocitrate + NADP+ <=> 2-Oxoglutarate + CO2 + NADPH + H+ (R00267, EC 1.1.1.42). Catalysed by isocitrate dehydrogenase: IDH2 (135884662), IDH1 (135885468).
* Isocitrate <=> cis-Aconitate. Isocitrate <=> cis-Aconitate + H2O (R01900, EC 4.2.1.3). Catalysed by aconitate hydratase: ACO2 (135874432), ACO1 (135880625).
* cis-Aconitate <=> Citrate. Citrate <=> cis-Aconitate + H2O (R01325, EC 4.2.1.3). Catalysed by aconitate hydratase: ACO2, ACO1.
* Citrate <=> Acetyl-CoA. ATP + Citrate + CoA <=> ADP + Orthophosphate + Acetyl-CoA + Oxaloacetate (R00352, EC 2.3.3.8). Catalysed by ATP citrate (pro-S)-lyase: ACLY (135894657).
* Oxaloacetate + Acetyl-CoA <=> Citrate. Citrate + CoA <=> Acetyl-CoA + H2O + Oxaloacetate (R00351, EC 2.3.3.1). Catalysed by citrate synthase: CS (135891609).
* Isocitrate <=> Oxalosuccinate. Isocitrate + NADP+ <=> Oxalosuccinate + NADPH + H+ (R01899, EC 1.1.1.42). Catalysed by isocitrate dehydrogenase: IDH2, IDH1.
* Oxalosuccinate <=> 2-Oxoglutarate. Oxalosuccinate <=> 2-Oxoglutarate + CO2 (R00268, EC 1.1.1.42). Catalysed by isocitrate dehydrogenase: IDH2, IDH1.
* 2-Oxoglutarate <=> L-Glutamate. L-Glutamate + NADP+ + H2O <=> 2-Oxoglutarate + Ammonia + NADPH + H+ (R00248, EC 1.4.1.3). Catalysed by glutamate dehydrogenase (NAD(P)+): GLUD1 (135881974).
* Glutaryl-CoA <=> Crotonoyl-CoA. Glutaryl-CoA + Electron-transferring flavoprotein <=> Crotonoyl-CoA + Reduced electron-transferring flavoprotein + CO2 (R02488, EC 1.3.8.6). Catalysed by glutaryl-CoA dehydrogenase: GCDH (135891670).
* L-2-Aminoadipate <=> 2-Oxoadipate. L-2-Aminoadipate + 2-Oxoglutarate <=> 2-Oxoadipate + L-Glutamate (R01939, EC 2.6.1.39). Catalysed by kynurenine/2-aminoadipate aminotransferase: AADAT (135879084).
* Glycine <=> L-Serine. 5,10-Methylenetetrahydrofolate + Glycine + H2O <=> Tetrahydrofolate + L-Serine (R00945, EC 2.1.2.1). Catalysed by glycine hydroxymethyltransferase: SHMT1 (135884626), SHMT2 (135891778).
* L-Serine <=> Hydroxypyruvate. L-Serine + Glyoxylate <=> Hydroxypyruvate + Glycine (R00588, EC 2.6.1.45). Catalysed by alanine-glyoxylate transaminase / serine-glyoxylate transaminase / serine-pyruvate transaminase: AGXT (135883898).
* Hydroxypyruvate <=> D-Glycerate. D-Glycerate + NAD+ <=> Hydroxypyruvate + NADH + H+ (R01388, EC 1.1.1.81). Catalysed by glyoxylate/hydroxypyruvate reductase: GRHPR (135880225), 135880294.
* 5-Carboxy-2-pentenoyl-CoA <=> (3S)-3-Hydroxyadipyl-CoA. 5-Carboxy-2-pentenoyl-CoA + H2O <=> (3S)-3-Hydroxyadipyl-CoA (R06942, EC 4.2.1.17). Catalysed by enoyl-CoA hydratase: ECHS1; enoyl-CoA hydratase / 3-hydroxyacyl-CoA dehydrogenase / 3,2-trans-enoyl-CoA isomerase: EHHADH; enoyl-CoA hydratase / long-chain 3-hydroxyacyl-CoA dehydrogenase: HADHA.
* (3S)-3-Hydroxyadipyl-CoA <=> 3-Oxoadipyl-CoA. (3S)-3-Hydroxyadipyl-CoA + NAD+ <=> 3-Oxoadipyl-CoA + NADH + H+ (R06941, EC 1.1.1.35). Catalysed by 3-hydroxyacyl-CoA dehydrogenase: HADH; enoyl-CoA hydratase / 3-hydroxyacyl-CoA dehydrogenase / 3,2-trans-enoyl-CoA isomerase: EHHADH.
* Oxaloacetate <=> L-Aspartate. L-Aspartate + 2-Oxoglutarate <=> Oxaloacetate + L-Glutamate (R00355, EC 2.6.1.1). Catalysed by aspartate aminotransferase, mitochondrial: GOT2 (135888741).
* Acetate <=> Acetyl-CoA. ATP + Acetate + CoA <=> AMP + Diphosphate + Acetyl-CoA (R00235, EC 6.2.1.1). Catalysed by acetyl-CoA synthetase: ACSS1 (135875801), 135877688, ACSS2 (135886544).
* (2R)-3-Sulfolactate <=> 3-Sulfopyruvate. (2R)-3-Sulfolactate + NAD+ <=> 3-Sulfopyruvate + NADH + H+ (R07136, EC 1.1.1.37). Catalysed by malate dehydrogenase: MDH1; malate dehydrogenase: MDH2.
* 3-Oxopropanoate <=> Acetyl-CoA. 3-Oxopropanoate + CoA + NAD+ <=> Acetyl-CoA + CO2 + NADH + H+ (R00705, EC 1.2.1.18, 1.2.1.27). Catalysed by malonate-semialdehyde dehydrogenase (acetylating) / methylmalonate-semialdehyde dehydrogenase: ALDH6A1 (135877491).
* 3-Oxopropanoate <=> Acetyl-CoA. 3-Oxopropanoate + CoA + NADP+ <=> Acetyl-CoA + CO2 + NADPH + H+ (R00706, EC 1.2.1.18). Catalysed by malonate-semialdehyde dehydrogenase (acetylating) / methylmalonate-semialdehyde dehydrogenase: ALDH6A1.
* Glycerone <=> Glycerone phosphate. ATP + Glycerone <=> ADP + Glycerone phosphate (R01011, EC 2.7.1.29). Catalysed by triose/dihydroxyacetone kinase / FAD-AMP lyase (cyclizing): TKFC (135877213).
* D-Fructose 6-phosphate <=> D-Fructose 1,6-bisphosphate. ATP + D-Fructose 6-phosphate <=> ADP + D-Fructose 1,6-bisphosphate (R00756, EC 2.7.1.11). Catalysed by 6-phosphofructokinase 1: PFKP (135874735), PFKL (135883778), PFKM (135891702).
* Acetaldehyde <=> Acetate. Acetaldehyde + NAD+ + H2O <=> Acetate + NADH + H+ (R00710, EC 1.2.1.3). Catalysed by aldehyde dehydrogenase (NAD+): ALDH2 (135890615); aldehyde dehydrogenase family 9 member A1: ALDH9A1 (135882514); aldehyde dehydrogenase family 7 member A1: ALDH7A1 (135880033).
* Glycolate <=> Glyoxylate. Glycolate + NADP+ <=> Glyoxylate + NADPH + H+ (R00465, EC 1.1.1.79). Catalysed by glyoxylate/hydroxypyruvate reductase: GRHPR, 135880294.
* Glycolate <=> Glyoxylate. Glycolate + Oxygen <=> Glyoxylate + Hydrogen peroxide (R00475, EC 1.1.3.15). Catalysed by (S)-2-hydroxy-acid oxidase: HAO1 (135876531).
* Succinate <=> Succinyl-CoA. ITP + Succinate + CoA <=> IDP + Orthophosphate + Succinyl-CoA (R00727, EC 6.2.1.4). Catalysed by succinyl-CoA synthetase alpha subunit: SUCLG1 (135878962); succinyl-CoA synthetase beta subunit: SUCLA2 (135879543), SUCLG2 (135881290).
* Fumarate + Acetoacetate <=> 4-Fumarylacetoacetate. Acetoacetate + Fumarate <=> 4-Fumarylacetoacetate + H2O (R01364, EC 3.7.1.2). Catalysed by fumarylacetoacetase: FAH (135884857).
* Pyruvate <=> Phosphoenolpyruvate. ATP + Pyruvate <=> ADP + Phosphoenolpyruvate (R00200, EC 2.7.1.40). Catalysed by pyruvate kinase: PKM (135884244).
* Pyruvate <=> Acetyl-CoA. Pyruvate + CoA + NAD+ <=> Acetyl-CoA + CO2 + NADH + H+ (R00209, EC 1.2.1.104). Catalysed by pyruvate dehydrogenase E1 component subunit alpha: PDHA1 (135876966); pyruvate dehydrogenase E1 component subunit beta: PDHB (135881640); dihydrolipoyl dehydrogenase: DLD (135874261); pyruvate dehydrogenase E2 component (dihydrolipoyllysine-residue acetyltransferase): DLAT (135889570).
* Succinate semialdehyde <=> Succinate. Succinate semialdehyde + NAD+ + H2O <=> Succinate + NADH + H+ (R00713, EC 1.2.1.24). Catalysed by succinate-semialdehyde dehydrogenase: ALDH5A1 (135874521).
* Oxaloacetate <=> Phosphoenolpyruvate. GTP + Oxaloacetate <=> GDP + Phosphoenolpyruvate + CO2 (R00431, EC 4.1.1.32). Catalysed by phosphoenolpyruvate carboxykinase (GTP): PCK1 (135886834).
* Oxaloacetate <=> Phosphoenolpyruvate. ITP + Oxaloacetate <=> IDP + Phosphoenolpyruvate + CO2 (R00726, EC 4.1.1.32). Catalysed by phosphoenolpyruvate carboxykinase (GTP): PCK1.
* L-Glutamate <=> 2-Oxoglutarate. L-Glutamate + NAD+ + H2O <=> 2-Oxoglutarate + Ammonia + NADH + H+ (R00243, EC 1.4.1.3). Catalysed by glutamate dehydrogenase (NAD(P)+): GLUD1.
* 2-Oxoglutarate <=> Succinyl-CoA. 2-Oxoglutarate + CoA + NAD+ <=> Succinyl-CoA + CO2 + NADH + H+ (R08549, EC 1.2.1.105). Catalysed by 2-oxoglutarate dehydrogenase E1 component: OGDH (135874797), OGDHL (135880988); dihydrolipoyl dehydrogenase: DLD; 2-oxoglutarate dehydrogenase E2 component (dihydrolipoamide succinyltransferase): DLST (135877082).
* L-Glutamate <=> 4-Aminobutanoate. L-Glutamate <=> 4-Aminobutanoate + CO2 (R00261, EC 4.1.1.15). Catalysed by glutamate decarboxylase: GAD2 (135873354), GAD1 (135885240).
* 4-Aminobutanoate <=> Succinate semialdehyde. 4-Aminobutanoate + 2-Oxoglutarate <=> Succinate semialdehyde + L-Glutamate (R01648, EC 2.6.1.19). Catalysed by 4-aminobutyrate aminotransferase / (S)-3-amino-2-methylpropionate transaminase: ABAT (135884529).
* L-Glutamate <=> L-Glutamyl-tRNA(Glu). tRNA(Glu) + L-Glutamate + ATP <=> L-Glutamyl-tRNA(Glu) + Diphosphate + AMP (R05578, EC 6.1.1.17). Catalysed by glutamyl-tRNA synthetase: EARS2 (135884764); bifunctional glutamyl/prolyl-tRNA synthetase: EPRS1 (135875570).
* 5-Aminolevulinate <=> Porphobilinogen. 2 5-Aminolevulinate <=> Porphobilinogen + 2 H2O (R00036, EC 4.2.1.24). Catalysed by porphobilinogen synthase: ALAD (135891118).
* Porphobilinogen <=> Hydroxymethylbilane. 4 Porphobilinogen + H2O <=> Hydroxymethylbilane + 4 Ammonia (R00084, EC 2.5.1.61). Catalysed by hydroxymethylbilane synthase: HMBS (135889414).
* Hydroxymethylbilane <=> Uroporphyrinogen III. Hydroxymethylbilane <=> Uroporphyrinogen III + H2O (R03165, EC 4.2.1.75). Catalysed by uroporphyrinogen-III synthase: UROS (135881861).
* Isocitrate <=> 2-Oxoglutarate. Isocitrate + NAD+ <=> 2-Oxoglutarate + CO2 + NADH + H+ (R00709, EC 1.1.1.41). Catalysed by isocitrate dehydrogenase (NAD+): IDH3B (135879785), IDH3A (135884409).
* D-Ribose 5-phosphate <=> 5-Phospho-alpha-D-ribose 1-diphosphate. ATP + D-Ribose 5-phosphate <=> AMP + 5-Phospho-alpha-D-ribose 1-diphosphate (R01049, EC 2.7.6.1). Catalysed by ribose-phosphate pyrophosphokinase: PRPS2 (135874118), PRPS1 (135883271).
* L-2-Aminoadipate 6-semialdehyde <=> L-2-Aminoadipate. L-2-Aminoadipate 6-semialdehyde + NAD+ + H2O <=> L-2-Aminoadipate + NADH + H+ (R03102, EC 1.2.1.31). Catalysed by aldehyde dehydrogenase family 7 member A1: ALDH7A1.
* L-2-Aminoadipate 6-semialdehyde <=> L-2-Aminoadipate. L-2-Aminoadipate 6-semialdehyde + NADP+ + H2O <=> L-2-Aminoadipate + NADPH + H+ (R03103, EC 1.2.1.31). Catalysed by aldehyde dehydrogenase family 7 member A1: ALDH7A1.
* L-Serine <=> 5,10-Methylenetetrahydromethanopterin. L-Serine + 5,6,7,8-Tetrahydromethanopterin <=> 5,10-Methylenetetrahydromethanopterin + Glycine + H2O (R09099, EC 2.1.2.1). Catalysed by glycine hydroxymethyltransferase: SHMT1, SHMT2.
* 2-Phospho-D-glycerate <=> 3-Phospho-D-glycerate (R01518, EC 5.4.2.11). Catalysed by 2,3-bisphosphoglycerate-dependent phosphoglycerate mutase: 135874509, PGAM1 (135881011); bisphosphoglycerate/phosphoglycerate mutase: BPGM (135884488).
* alpha-D-Glucose 6-phosphate <=> beta-D-Fructose 6-phosphate (R02740, EC 5.3.1.9). Catalysed by glucose-6-phosphate isomerase: GPI.
* Homogentisate <=> 4-Maleylacetoacetate. Homogentisate + Oxygen <=> 4-Maleylacetoacetate (R02519, EC 1.13.11.5). Catalysed by homogentisate 1,2-dioxygenase: HGD (135890778).
* 4-Maleylacetoacetate <=> 4-Fumarylacetoacetate (R03181, EC 5.2.1.2). Catalysed by maleylacetoacetate isomerase: GSTZ1 (135878264).
* 3-Fumarylpyruvate <=> Fumarate + Pyruvate. 3-Fumarylpyruvate + H2O <=> Fumarate + Pyruvate (R01085, EC 3.7.1.5). Catalysed by acylpyruvate hydrolase: FAHD1 (135884966).
* Gentisate aldehyde <=> 2,5-Dihydroxybenzoate. 2,5-Dihydroxybenzoate + Hydrogen peroxide <=> Gentisate aldehyde + Oxygen + H2O (R02657, EC 1.2.3.1). Catalysed by aldehyde oxidase: 135885414, AOX1 (135885421).
* S-(Hydroxymethyl)glutathione <=> S-Formylglutathione. S-(Hydroxymethyl)glutathione + NAD+ <=> S-Formylglutathione + NADH + H+ (R06983, EC 1.1.1.284). Catalysed by S-(hydroxymethyl)glutathione dehydrogenase / alcohol dehydrogenase: 135879754.
* S-Formylglutathione <=> Formate. S-Formylglutathione + H2O <=> Formate + Glutathione (R00527, EC 3.1.2.12). Catalysed by S-formylglutathione hydrolase: ESD (135880052).
* 5-Methyltetrahydrofolate <=> 5,10-Methylenetetrahydrofolate. 5-Methyltetrahydrofolate + NADP+ <=> 5,10-Methylenetetrahydrofolate + NADPH + H+ (R01224, EC 1.5.1.53). Catalysed by methylenetetrahydrofolate reductase (NADPH): MTHFR (135893478).
* D-Gluconic acid <=> 6-Phospho-D-gluconate. ATP + D-Gluconic acid <=> ADP + 6-Phospho-D-gluconate (R01737, EC 2.7.1.12). Catalysed by gluconokinase: IDNK (135880644).
* Xanthine <=> Urate. Xanthine + NAD+ + H2O <=> Urate + NADH + H+ (R02103, EC 1.17.1.4). Catalysed by xanthine dehydrogenase/oxidase: XDH (135875607).
* Allantoate <=> (S)-Ureidoglycolate + Urea. Allantoate + H2O <=> (S)-Ureidoglycolate + Urea (R02422, EC 3.5.3.4). Catalysed by allantoicase: ALLC (135876618).
* Ammonia <=> L-Glutamine. ATP + L-Glutamate + Ammonia <=> ADP + Orthophosphate + L-Glutamine (R00253, EC 6.3.1.2). Catalysed by glutamine synthetase: GLUL (135882571), 135891160.
* 3'-Phosphoadenylyl sulfate <=> Adenylyl sulfate. 3'-Phosphoadenylyl sulfate + H2O <=> Adenylyl sulfate + Orthophosphate (R00508, EC 3.1.3.7). Catalysed by 3'(2'), 5'-bisphosphate nucleotidase: BPNT1 (135875977); Golgi-resident PAP phosphatase: BPNT2 (135873617).
* Hydrogen sulfide <=> S-Sulfanylglutathione. Hydrogen sulfide + Glutathione + Quinone <=> S-Sulfanylglutathione + Hydroquinone (R11929, EC 1.8.5.8). Catalysed by eukaryotic sulfide quinone oxidoreductase: SQOR (135884457).
* Methanethiol <=> Hydrogen sulfide. Methanethiol + Oxygen + H2O <=> Hydrogen sulfide + Formaldehyde + Hydrogen peroxide (R01851, EC 1.8.3.4). Catalysed by methanethiol oxidase: SELENBP1 (135892378).
* Thiosulfate <=> Sulfite. Thiosulfate + Cyanide ion <=> Sulfite + Thiocyanate (R01931, EC 2.8.1.1). Catalysed by thiosulfate/3-mercaptopyruvate sulfurtransferase: TST (135885931).
* Carbamoyl phosphate <=> Ammonia + CO2. 2 ATP + Ammonia + CO2 + H2O <=> 2 ADP + Orthophosphate + Carbamoyl phosphate (R00149, EC 6.3.4.16). Catalysed by carbamoyl-phosphate synthase (ammonia): CPS1 (135885295).
* D-Glucose 1-phosphate <=> UDP-glucose. UTP + D-Glucose 1-phosphate <=> Diphosphate + UDP-glucose (R00289, EC 2.7.7.9). Catalysed by UTP--glucose-1-phosphate uridylyltransferase: UGP2 (135876360).
* UDP-glucose <=> UDP-glucuronate. UDP-glucose + H2O + 2 NAD+ <=> UDP-glucuronate + 2 NADH + 2 H+ (R00286, EC 1.1.1.22). Catalysed by UDPglucose 6-dehydrogenase: UGDH (135879227).
* O-Phospho-L-serine <=> L-Serine. O-Phospho-L-serine + H2O <=> L-Serine + Orthophosphate (R00582, EC 3.1.3.3). Catalysed by phosphoserine phosphatase: PSPH (135891065).
* Ethanol <=> Acetaldehyde. Ethanol + NADP+ <=> Acetaldehyde + NADPH + H+ (R00746, EC 1.1.1.2). Catalysed by alcohol dehydrogenase (NADP+): AKR1A1 (135882218).
* Ethanol <=> Acetaldehyde. Ethanol + NAD+ <=> Acetaldehyde + NADH + H+ (R00754, EC 1.1.1.1). Catalysed by S-(hydroxymethyl)glutathione dehydrogenase / alcohol dehydrogenase: 135879754.
* D-Fructose 1-phosphate <=> Glycerone phosphate. D-Fructose 1-phosphate <=> Glycerone phosphate + D-Glyceraldehyde (R02568, EC 4.1.2.13). Catalysed by fructose-bisphosphate aldolase, class I: ALDOB, ALDOC.
* alpha-D-Glucose <=> beta-D-Glucose (R01602, EC 5.1.3.3). Catalysed by aldose 1-epimerase: GALM (135876124).
* beta-D-Glucose <=> beta-D-Glucose 6-phosphate. ATP + beta-D-Glucose <=> ADP + beta-D-Glucose 6-phosphate (R01600, EC 2.7.1.1, 2.7.1.2). Catalysed by hexokinase: 135874939, 135881406, 135881407; glucokinase: GCK (135874015).
* alpha-D-Glucose <=> alpha-D-Glucose 6-phosphate. ATP + alpha-D-Glucose <=> ADP + alpha-D-Glucose 6-phosphate (R01786, EC 2.7.1.1, 2.7.1.2). Catalysed by hexokinase: 135874939, 135881406, 135881407; glucokinase: GCK.
* D-Glucose 1-phosphate <=> alpha-D-Glucose 6-phosphate (R00959, EC 5.4.2.2). Catalysed by phosphoglucomutase: PGM1 (135882171); phosphoglucomutase / phosphopentomutase: PGM2 (135879031).
* Butanoyl-CoA <=> Crotonoyl-CoA. Butanoyl-CoA + FAD <=> FADH2 + Crotonoyl-CoA (R01175, EC 1.3.8.1). Catalysed by butyryl-CoA dehydrogenase: ACADS (135890367).
* Benzoyl phosphate <=> Benzoate. Benzoyl phosphate + H2O <=> Benzoate + Orthophosphate (R01421, EC 3.6.1.7). Catalysed by acylphosphatase: ACYP2 (135876594).
* Pyridoxal <=> 4-Pyridoxate. Pyridoxal + Oxygen + H2O <=> 4-Pyridoxate + Hydrogen peroxide (R01709, EC 1.2.3.1). Catalysed by aldehyde oxidase: 135885414, AOX1.
* (S)-Lactate <=> Pyruvate. (S)-Lactate + NAD+ <=> Pyruvate + NADH + H+ (R00703, EC 1.1.1.27). Catalysed by L-lactate dehydrogenase: 135877182, LDHB (135895610).
* 6-Hydroxyhexanoic acid <=> Adipate semialdehyde. 6-Hydroxyhexanoic acid + NADP+ <=> Adipate semialdehyde + NADPH + H+ (R05231, EC 1.1.1.2). Catalysed by alcohol dehydrogenase (NADP+): AKR1A1.
* 3-Hydroxy-3-(4-methylpent-3-en-1-yl)glutaryl-CoA <=> 7-Methyl-3-oxo-6-octenoyl-CoA. 3-Hydroxy-3-(4-methylpent-3-en-1-yl)glutaryl-CoA <=> 7-Methyl-3-oxo-6-octenoyl-CoA + Acetate (R08090, EC 4.1.3.4). Catalysed by hydroxymethylglutaryl-CoA lyase: HMGCLL1 (135876168), HMGCL (135893656).
* 3-Hydroxy-5-methylhex-4-enoyl-CoA <=> 5-Methyl-3-oxo-4-hexenoyl-CoA. 3-Hydroxy-5-methylhex-4-enoyl-CoA + NAD+ <=> 5-Methyl-3-oxo-4-hexenoyl-CoA + NADH + H+ (R08094, EC 1.1.1.35). Catalysed by 3-hydroxyacyl-CoA dehydrogenase: HADH.
* O-Phospho-L-serine <=> 3-Phosphonooxypyruvate. O-Phospho-L-serine + 2-Oxoglutarate <=> 3-Phosphonooxypyruvate + L-Glutamate (R04173, EC 2.6.1.52). Catalysed by phosphoserine aminotransferase: PSAT1 (135880430).
* Chloroacetaldehyde <=> Chloroacetic acid. Chloroacetaldehyde + NAD+ + H2O <=> Chloroacetic acid + NADH + H+ (R05286, EC 1.2.1.3). Catalysed by aldehyde dehydrogenase (NAD+): ALDH2.
* trans-3-Chloro-2-propene-1-ol <=> trans-3-Chloroallyl aldehyde. trans-3-Chloro-2-propene-1-ol + NAD+ <=> trans-3-Chloroallyl aldehyde + NADH + H+ (R05233, EC 1.1.1.1). Catalysed by S-(hydroxymethyl)glutathione dehydrogenase / alcohol dehydrogenase: 135879754.
* trans-3-Chloroallyl aldehyde <=> trans-3-Chloroacrylic acid. trans-3-Chloroallyl aldehyde + H2O <=> trans-3-Chloroacrylic acid + 2 H+ (R05237, EC 1.2.1.3). Catalysed by aldehyde dehydrogenase (NAD+): ALDH2.
* cis-3-Chloro-2-propene-1-ol <=> cis-3-Chloroallyl aldehyde. cis-3-Chloro-2-propene-1-ol + NAD+ <=> cis-3-Chloroallyl aldehyde + NADH + H+ (R05234, EC 1.1.1.1). Catalysed by S-(hydroxymethyl)glutathione dehydrogenase / alcohol dehydrogenase: 135879754.
* cis-3-Chloroallyl aldehyde <=> cis-3-Chloroacrylic acid. cis-3-Chloroallyl aldehyde + H2O <=> cis-3-Chloroacrylic acid + 2 H+ (R05238, EC 1.2.1.3). Catalysed by aldehyde dehydrogenase (NAD+): ALDH2.
* 1-Hydroxymethylnaphthalene <=> 1-Naphthaldehyde. 1-Hydroxymethylnaphthalene + NAD+ <=> 1-Naphthaldehyde + NADH + H+ (R06917, EC 1.1.1.1). Catalysed by S-(hydroxymethyl)glutathione dehydrogenase / alcohol dehydrogenase: 135879754.
* (2-Naphthyl)methanol <=> 2-Naphthaldehyde. (2-Naphthyl)methanol + NAD+ <=> 2-Naphthaldehyde + NADH + H+ (R06927, EC 1.1.1.1). Catalysed by S-(hydroxymethyl)glutathione dehydrogenase / alcohol dehydrogenase: 135879754.

[Other genes on the map]
* AMACR (135880376): alpha-methylacyl-CoA racemase [K01796; EC 5.1.99.4]
